cglutamicum_growth_product_cost (HamedRst/GEM-engine): G cgb00740
Organism: Corynebacterium glutamicum ATCC 13032
7 reactions and 6 genes.

reaction | equation | compartment | EC | gene rule | PMID
DHPPDA2: Diaminohydroxyphosphoribosylaminopryrimidine deaminase (25drapp) | 2,5-Diamino-6-(ribosylamino)-4-(3H)-pyrimidinone 5'-phosphate + H2O + H+ => Ammonium + 5-Amino-6-(5'-phosphoribosylamino)uracil | cytosol | 3.5.4.26 | lcl_NC_006958_1_prot_WP_011014471_1_1552 | -
GTPCII: GTP cyclohydrolase II | GTP + 3 H2O => 2 5 Diamino 6 hydroxy 4 5 phosphoribosylamino pyrimidine + 2 H+ + Diphosphate + Formate | cytosol | - | lcl_NC_006958_1_prot_WP_003856016_1_1550 | -
DHPPDA: Diaminohydroxyphosphoribosylaminopyrimidine deaminase | 2 5 Diamino 6 hydroxy 4 5 phosphoribosylamino pyrimidine + H2O + H+ => Ammonium + 5-Amino-6-(5'-phosphoribosylamino)uracil | cytosol | - | lcl_NC_006958_1_prot_WP_011014471_1_1552 | -
FMNAT: FMN adenylyltransferase | ATP + H+ + FMN => FAD + Diphosphate | cytosol | 2.7.7.2 | lcl_NC_006958_1_prot_WP_011014798_1_1876 | -
RBFK: Riboflavin kinase | Riboflavin + ATP => H+ + ADP + FMN | cytosol | 2.7.1.26 | lcl_NC_006958_1_prot_WP_011014410_1_1465 or lcl_NC_006958_1_prot_WP_011014798_1_1876 | -
RBFSa: Riboflavin synthase | 4-(1-D-Ribitylamino)-5-aminouracil + 3,4-dihydroxy-2-butanone 4-phosphate => 2 H2O + 6,7-Dimethyl-8-(1-D-ribityl)lumazine + Phosphate | cytosol | 2.5.1.78, 2.5.1.9 | lcl_NC_006958_1_prot_WP_003856018_1_1549 and lcl_NC_006958_1_prot_WP_011014470_1_1551 | -
RBFSb: Riboflavin synthase | 2 6,7-Dimethyl-8-(1-D-ribityl)lumazine => Riboflavin + 4-(1-D-Ribitylamino)-5-aminouracil | cytosol | 2.5.1.9 | lcl_NC_006958_1_prot_WP_003856018_1_1549 and lcl_NC_006958_1_prot_WP_011014470_1_1551 | -

Genes: lcl_NC_006958_1_prot_WP_011014471_1_1552, lcl_NC_006958_1_prot_WP_011014798_1_1876, lcl_NC_006958_1_prot_WP_003856016_1_1550, lcl_NC_006958_1_prot_WP_011014410_1_1465, lcl_NC_006958_1_prot_WP_003856018_1_1549, lcl_NC_006958_1_prot_WP_011014470_1_1551